1919250.0 (lanl/friendlyNets): Biotin metabolism
Organism: Truepera sp. bin119
4 reactions.
The model file names no subsystems; reactions are grouped by the subsystem or pathway that their identifiers have in BiGG, VMH, KEGG or MetaCyc, so a group may be only a fragment of its pathway.

1. pimelyl-[acyl-carrier protein] methyl ester hydrolase (rxn16573_c0), EC 3.1.1.85
   H2O + O-[S-(6-methoxycarbonylhexanoyl)pantetheine-4'-phosphoryl]-L-serine(1-) residue → 7-Hydroxy-7-oxoheptanoyl-[acyl-carrier protein] + Methanol  (cytosol)

2. RXN-11484 (rxn21864_c0), EC 2.3.1.47
   L-Alanine + H+ + 7-Hydroxy-7-oxoheptanoyl-[acyl-carrier protein] → CO2 + 8-Amino-7-oxononanoate + ACP  (cytosol)

3. S-Adenosyl-L-methionine:8-amino-7-oxononanoate aminotransferase (rxn02312_c0), EC 2.6.1.62
   8-Amino-7-oxononanoate + S-Adenosyl-L-methionine → 7-8-Diaminononanoate + S-Adenosyl-4-methylthio-2-oxobutanoate  (cytosol)

4. 7,8-Diaminononanoate:carbon-dioxide cyclo-ligase (rxn02277_c0), EC 6.3.3.3
   ATP + CO2 + 7-8-Diaminononanoate → Dethiobiotin + ADP + Phosphate + 3 H+  (cytosol)